ModelinRefCondition_ump (SystemsBioinformatics/cbmpy): Cysteine Metabolism
Organism: an organism or community that the file does not name
6 reactions.
The model file names no subsystems; reactions are grouped by the subsystem or pathway that their identifiers have in BiGG, VMH, KEGG or MetaCyc, so a group may be only a fragment of its pathway.

reaction | equation | compartment | EC | gene rule | PMID
adenylyl-sulfate kinase | ATP + Adenosine 5'-phosphosulfate -> ADP + H+ + 3'-Phosphoadenylyl sulfate | cytosol | 2.7.1.25 | - | -
phosphoadenylyl-sulfate reductase (thioredoxin) | 3'-Phosphoadenylyl sulfate + Reduced thioredoxin -> 2 H+ + Adenosine 3',5'-bisphosphate + Sulfite + Oxidized thioredoxin | cytosol | 1.8.4.8 | - | -
3',5'-bisphosphate nucleotidase | H2O + Adenosine 3',5'-bisphosphate -> Phosphate + AMP | cytosol | 3.1.3.7, 3.1.3.97 | - | -
Alanyl aminopeptidase (cys-gly) | Cys-Gly + H2O -> Glycine + L-Cysteine | cytosol | 3.4.11.1, 3.4.11.2, 3.4.11.23 | - | -
cysteine transaminase | 2-Oxoglutarate + L-Cysteine <-> L-Glutamate + Mercaptopyruvate | cytosol | 2.6.1.1, 2.6.1.3 | - | -
cysteine synthase | O-Acetyl-L-serine + Hydrogen sulfide -> H+ + Acetate + L-Cysteine | cytosol | 2.5.1.47, 2.5.1.65 | - | -